Organism: Mus musculus
Category: Metabolic

Steps:
1. NADH + Dihydroxyacetone phosphate + Hydrogen Ion => NAD + Glycerol 3-phosphate; catalyst: Glycerol-3-phosphate dehydrogenase [NAD(+)], cytoplasmic (Gpd1)
2. Meadoyl-CoA + Glycerol 3-phosphate => Coenzyme A + LPA(20:3(5Z,8Z,11Z)/0:0); catalyst: Glycerol-3-phosphate acyltransferase 1, mitochondrial (Gpam)
3. Transport: LPA(20:3(5Z,8Z,11Z)/0:0) [Mitochondrial Outer Membrane] => LPA(20:3(5Z,8Z,11Z)/0:0) [Endoplasmic Reticulum Membrane]
4. Eicosapentaenoyl-CoA + LPA(20:3(5Z,8Z,11Z)/0:0) => Coenzyme A + PA(20:3(5Z,8Z,11Z)/20:5(5Z,8Z,11Z,14Z,17Z)); catalyst: 1-acyl-sn-glycerol-3-phosphate acyltransferase beta (Agpat2)
5. Water + PA(20:3(5Z,8Z,11Z)/20:5(5Z,8Z,11Z,14Z,17Z)) => DG(20:3(5Z,8Z,11Z)/20:5(5Z,8Z,11Z,14Z,17Z)/0:0) + Phosphate; catalyst: Phosphatidate phosphatase LPIN1 (Lpin1)
6. Docosahexaenoyl-CoA + DG(20:3(5Z,8Z,11Z)/20:5(5Z,8Z,11Z,14Z,17Z)/0:0) => Coenzyme A + TG(20:3(5Z,8Z,11Z)/20:5(5Z,8Z,11Z,14Z,17Z)/22:6(4Z,7Z,10Z,13Z,16Z,19Z)); catalyst: Diacylglycerol O-acyltransferase 1 (Dgat1)

Linked pathways:
Glycolysis via Dihydroxyacetone phosphate

Proteins:
Diacylglycerol O-acyltransferase 1 (Dgat1, Q9Z2A7); Glycerol-3-phosphate acyltransferase 1, mitochondrial (Gpam, Q61586); Phosphatidate phosphatase LPIN1 (Lpin1, Q91ZP3); 1-acyl-sn-glycerol-3-phosphate acyltransferase beta (Agpat2, Q8K3K7); Glycerol-3-phosphate dehydrogenase [NAD(+)], cytoplasmic (Gpd1, P13707)

Metabolites:
Coenzyme A; DG(20:3(5Z,8Z,11Z)/20:5(5Z,8Z,11Z,14Z,17Z)/0:0); Dihydroxyacetone phosphate; Docosahexaenoyl-CoA; Eicosapentaenoyl-CoA; Glycerol 3-phosphate; Hydrogen Ion; LPA(20:3(5Z,8Z,11Z)/0:0); Meadoyl-CoA; NAD; NADH; PA(20:3(5Z,8Z,11Z)/20:5(5Z,8Z,11Z,14Z,17Z)); Phosphate; TG(20:3(5Z,8Z,11Z)/20:5(5Z,8Z,11Z,14Z,17Z)/22:6(4Z,7Z,10Z,13Z,16Z,19Z)); Water

Summary:
A triglyceride (TG, triacylglycerol, TAG, or triacylglyceride) is an ester derived from glycerol and three fatty acids. Triglycerides are the main constituents of body fat in humans and other animals, as well as vegetable fat. They are also present in the blood to enable the bidirectional transference of adipose fat and blood glucose from the liver, and are a major component of human skin oils (Wikipedia). De novo biosynthesis of triglycerides is also known as the phosphatidic acid pathway, and it is mainly associated with the liver and adipose tissue. All membrane-localized enzymes are coloured dark green in the image. First, dihydroxyacetone phosphate (or glycerone phosphate) from glycolysis is used by the cytosolic enzyme glycerol-3-phosphate dehydrogenase [NAD(+)] to synthesize sn-glycerol 3-phosphate. Second, the mitochondrial outer membrane enzyme glycerol-3-phosphate acyltransferase esterifies an acyl-group to the sn-1 position of sn-glycerol 3-phosphate to form 1-acyl-sn-glycerol 3-phosphate (lysophosphatidic acid or LPA). The next three steps are localized to the endoplasmic reticulum membrane. The enzyme 1-acyl-sn-glycerol-3-phosphate acyltransferase converts LPA into phosphatidic acid (1,2-diacyl-sn-glycerol 3-phosphate) by esterifying an acyl-group to the sn-2 position of the glycerol backbone. Next, magnesium-dependent phosphatidate phosphatase catalyzes the conversion of phosphatidic acid into diacylglycerol. Last, the enzyme diacylglycerol O-acyltransferase synthesizes triacylglycerol from diacylglycerol and a fatty acyl-CoA.

Pathway: De Novo Triacylglycerol Biosynthesis TG(20:3(5Z,8Z,11Z)/20:5(5Z,8Z,11Z,14Z,17Z)/22:6(4Z,7Z,10Z,13Z,16Z,19Z)) (SMP0067901, PW068911)